Histidine metabolism in Mycobacterium houstonense type strain ATCC 49403
Subsystem of EMBL GEMs Mycobacterium houstonense type strain ATCC 49403, a genome-scale metabolic model of Mycobacterium houstonense type strain ATCC 49403. It holds 10 reactions and 11 genes.
The model file names no subsystems; reactions are grouped by the subsystem or pathway that their identifiers have in BiGG, VMH, KEGG or MetaCyc, so a group may be only a fragment of its pathway.

1. Allantoate amidinohydrolase  reversible, EC 3.5.3.4
   Allantoate + H2O <-> (-)-Ureidoglycolate + Urea  (cytosol)

2. Imidazoleglycerol-phosphate dehydratase, EC 4.2.1.19
   D-erythro-1-(Imidazol-4-yl)glycerol 3-phosphate -> H2O + 3-(Imidazol-4-yl)-2-oxopropyl phosphate  (cytosol)
   Genes: WP_066897297.1

3. Histidinol-phosphate transaminase, EC 2.6.1.9
   L-Glutamate + 3-(Imidazol-4-yl)-2-oxopropyl phosphate -> 2-Oxoglutarate + L-Histidinol phosphate  (cytosol)
   Genes: WP_066897296.1 or WP_084459359.1

4. Histidinol-phosphatase, EC 3.1.3.15
   H2O + L-Histidinol phosphate -> L-Histidinol + Phosphate  (cytosol)
   Genes: WP_066903235.1 or WP_084459459.1

5. Histidinol dehydrogenase, EC 1.1.1.23
   H2O + L-Histidinol + 2 NAD+ -> 3 H+ + L-Histidine + 2 NADH  (cytosol)
   Genes: WP_096866824.1

6. Phosphoribosylpyrophosphate synthetase, EC 2.7.6.1
   ATP + Alpha-D-Ribose 5-phosphate <-> AMP + H+ + 5-Phospho-alpha-D-ribose 1-diphosphate  (cytosol)
   Genes: WP_066899069.1

7. ATP phosphoribosyltransferase, EC 2.4.2.17
   ATP + 5-Phospho-alpha-D-ribose 1-diphosphate -> Diphosphate + 1-(5-Phosphoribosyl)-ATP  (cytosol)
   Genes: WP_066897983.1

8. Phosphoribosyl-ATP pyrophosphatase, EC 3.6.1.31
   H2O + 1-(5-Phosphoribosyl)-ATP -> H+ + Diphosphate + 1-(5-Phosphoribosyl)-AMP  (cytosol)
   Genes: WP_066897932.1

9. Phosphoribosyl-AMP cyclohydrolase, EC 3.5.4.19
   H2O + 1-(5-Phosphoribosyl)-AMP -> 1-(5-Phosphoribosyl)-5-[(5-phosphoribosylamino)methylideneamino]imidazole-4-carboxamide  (cytosol)
   Genes: WP_066897299.1

10. 1-(5-phosphoribosyl)-5-[(5-phosphoribosylamino)methylideneamino)imidazole-4-carboxamide isomerase, EC 5.3.1.16
   1-(5-Phosphoribosyl)-5-[(5-phosphoribosylamino)methylideneamino]imidazole-4-carboxamide <-> 5-[(5-phospho-1-deoxyribulos-1-ylamino)methylideneamino]-1-(5-phosphoribosyl)imidazole-4-carboxamide  (cytosol)
   Genes: WP_096866825.1